AGORA2 Clostridium clostridioforme 90A7: genome-scale metabolic model of Clostridium clostridioforme 90A7 (version 2.01)
AGORA2 reconstructs the metabolism of human-associated microbes: drafts from KBase/ModelSEED refined with the DEMETER pipeline (Heinken et al. 2023, PMID 36658342).

The model has 1612 reactions, 1587 metabolites and 1804 genes. Metabolites by compartment: cytosol 1436, extracellular space 151.

Subsystems (reactions, genes):
- Glycerophospholipid metabolism: 167, 64
- Exchange/demand reaction: 162, 153
- Transport, extracellular: 159, 351
- Fatty acid synthesis: 95, 24
- Nucleotide interconversion: 58, 114
- Cell wall biosynthesis: 44, 41
- Xenobiotics metabolism: 44, 43
- Glycolysis/gluconeogenesis: 37, 105
- Arginine and proline metabolism: 31, 70
- Pentose and glucuronate interconversions: 30, 91
- Pentose phosphate pathway: 27, 114
- Vitamin B12 metabolism: 27, 24
- Valine, leucine, and isoleucine metabolism: 26, 32
- Starch and sucrose metabolism: 26, 46
- Pyruvate metabolism: 26, 71
- Folate metabolism: 25, 37
- Fructose and mannose metabolism: 21, 80
- Methionine and cysteine metabolism: 21, 38
- NAD metabolism: 21, 34
- Purine catabolism: 20, 70
- Aminosugar metabolism: 20, 46
- Peptide metabolism: 19, 5
- Flavonoid, isoflavonoid, and polyphenol metabolism: 19, 18
- Glycine, serine, alanine, and threonine metabolism: 19, 62
- Reactions with no subsystem: 19, 25
- Citric acid cycle: 17, 22
- Pyrimidine catabolism: 17, 26
- Lysine metabolism: 15, 29
- Ubiquinone and other terpenoid-quinone biosynthesis: 15, 2
- Histidine metabolism: 15, 25
- Terpenoid backbone biosynthesis: 15, 14
- Vitamin B6 metabolism: 13, 13
- Phenylalanine metabolism: 13, 22
- Tryptophan metabolism: 12, 20
- Fatty acid oxidation: 12, 23
- Pyrimidine synthesis: 12, 37
- Propanoate metabolism: 11, 28
- Miscellaneous: 11, 27
- Purine synthesis: 11, 21
- Vitamin B2 metabolism: 11, 22
- Glyoxylate and dicarboxylate metabolism: 11, 28
- CoA synthesis: 10, 18
- Alanine and aspartate metabolism: 10, 30
- Beta-alanine metabolism: 9, 22
- Inositol phosphate metabolism: 9, 6
- Urea cycle: 9, 26
- Glutamate metabolism: 9, 25
- Galactose metabolism: 9, 17
- Plant polysaccharide degradation: 8, 21
- Butanoate metabolism: 8, 16
- Sulfur metabolism: 8, 33
- Thiamine metabolism: 8, 19
- N-glycan degradation: 7, 14
- Tyrosine metabolism: 6, 22
- Sphingolipid metabolism: 5, 11
- Glutathione metabolism: 5, 9
- Nucleotide sugar metabolism: 5, 9
- O-glycan degradation: 5, 7
- Methane metabolism: 4, 10
- Nucleotide salvage pathway: 4, 5
- Drug metabolism: 4, 2
- Others: 4, 4
- Cholesterol metabolism: 4, 4
- Squalene and cholesterol synthesis: 4, 10
- Lipopolysaccharide biosynthesis: 4, 8
- Vitamin A metabolism: 4, 14
- Unassigned: 4, 9
- Zeatin biosynthesis: 3, 3
- Xylene degradation: 3, 2
- Tropane, piperidine and pyridine alkaloid biosynthesis: 3, 2
- Biotin metabolism: 3, 9
- Toluene degradation: 3, 2
- Benzoate degradation: 3, 3
- Heme synthesis: 3, 3
- Ascorbate and aldarate metabolism: 3, 4
- Geraniol degradation: 3, 11
- Aminobenzoate degradation: 2, 3
- Tetrahydrobiopterin metabolism: 2, 9
- Atrazine degradation: 2, 2
- Steroid metabolism: 2, 3
- Polyketide sugar unit biosynthesis: 2, 6
- Bile acid metabolism: 2, 7
- Bile acid synthesis: 2, 10
- Biosynthesis of siderophore group nonribosomal peptides: 2, 3
- Limonene and pinene degradation: 2, 2
- Naphthalene degradation: 2, 5
- Isoquinoline alkaloid biosynthesis: 2, 5
- Selenoamino acid metabolism: 2, 2
- ROS detoxification: 2, 4
- Taurine and hypotaurine metabolism: 2, 4
- D-Arginine and D-ornithine metabolism: 2, 1
- Carbon fixation pathways in prokaryotes: 1, 1
- Phosphonate and phosphinate metabolism: 1, 1
- Nicotine degradation: 1, 1
- Heparan sulfate degradation: 1, 4
- tRNA Charging: 1, 1
- Nitrogen metabolism: 1, 2
- Glycosphingolipid metabolism: 1, 5
- Primary amine metabolism: 1, 2
- Oxalate metabolism: 1, 1
- Cyanoamino acid metabolism: 1, 6
- Histone phosphorylation: 1, 2
- Oxidative phosphorylation: 1, 4
- Porphyrin and chlorophyll metabolism: 1, 1
- Lipoate metabolism: 1, 2
- Carbon fixation in photosynthetic organisms: 1, 2